Lipopolysaccharide Biosynthesis / Recycling in Pantoea rwandensis
Subsystem of KBase model GCF_000759475.1, a genome-scale metabolic model of Pantoea rwandensis. It holds 10 reactions and 3 genes.
The model file names no subsystems; reactions are grouped by the subsystem or pathway that their identifiers have in BiGG, VMH, KEGG or MetaCyc, so a group may be only a fragment of its pathway.

1. LPS heptose kinase I (LPS core synthesis)
   ATP + heptosyl-heptosyl-kdo2-lipidA -> ADP + 4 H+ + phospho-heptosyl-heptosyl-kdo2-lipidA  (cytosol)

2. heptosyltransferase III (LPS core synthesis)
   ADP-L-glycero-D-manno-heptose + phospho-heptosyl-heptosyl-kdo2-lipidA <-> ADP + heptosyl-phospho-heptosyl-heptosyl-kdo2-lipidA  (cytosol)
   Genes: LH22_RS02725

3. LPS heptose kinase II (LPS core synthesis)
   ATP + heptosyl-phospho-heptosyl-heptosyl-kdo2-lipidA -> ADP + H+ + phospho-heptosyl-phospho-heptosyl-heptosyl-kdo2-lipidA  (cytosol)

4. 3-deoxy-D-manno-octulosonic acid transferase III (LPS core biosynthesis)
   CMP-KDO + phospho-heptosyl-phospho-heptosyl-heptosyl-kdo2-lipidA <-> CMP + H+ + kdo-phospho-heptosyl-phospho-heptosyl-heptosyl-kdo2-lipidA  (cytosol)
   Genes: LH22_RS02775

5. rhamnosyltransferase I (LPS core biosynthesis)
   4 H+ + dTDP-rhamnose + kdo-phospho-heptosyl-phospho-heptosyl-heptosyl-kdo2-lipidA -> dTDP + inner core oligosaccharide lipid A  (cytosol)

6. glucosyltransferase I (LPS core synthesis)
   UDP-glucose + inner core oligosaccharide lipid A <-> UDP + 4 H+ + glucosyl-inner core oligosaccharide lipid A  (cytosol)
   Genes: LH22_RS02720

7. galactosyltransferase I (LPS core synthesis)
   UDP-glucose + glucosyl-inner core oligosaccharide lipid A -> UDP + galactosyl-glucosyl-inner core oligosaccharide lipid A  (cytosol)

8. glucosyltransferase II (LPS core synthesis)
   UDP-glucose + galactosyl-glucosyl-inner core oligosaccharide lipid A -> UDP + glucosyl-galactosyl-glucosyl-inner core oligosaccharide lipid A  (cytosol)

9. glucosyltransferase III (LPS core synthesis)
   UDP-glucose + glucosyl-galactosyl-glucosyl-inner core oligosaccharide lipid A -> UDP + glucosyl-glucosyl-galactosyl-glucosyl-inner core oligosaccharide lipid A  (cytosol)

10. heptosyltransferase IV (LPS core synthesis)
   ADP-L-glycero-D-manno-heptose + glucosyl-glucosyl-galactosyl-glucosyl-inner core oligosaccharide lipid A -> ADP + core oligosaccharide lipid A  (cytosol)